One subsystem of Path2Models BMID000000142448, a genome-scale metabolic model of Mycobacterium tuberculosis (strain ATCC 35801 / TMC 107 / Erdman): 21 reactions and 15 genes.
The model assigns no subsystems; reactions are grouped by the KEGG pathway of their KEGG reaction, so a group may be only a fragment of its pathway. Arrows are two-way because the pipeline did not curate directions.

1. dihydrofolate:NAD+ oxidoreductase, EC 1.5.1.3
   H(+) + NADH(2-) + folate <=> dihydrofolate(2-) + NAD(+)  (intracellular)
   Genes: ERDMAN_3028

2. 5,6,7,8-tetrahydrofolate:NAD+ oxidoreductase, EC 1.5.1.3
   H(+) + NADH(2-) + dihydrofolate(2-) <=> (6S)-5,6,7,8-tetrahydrofolate + NAD(+)  (intracellular)
   Genes: ERDMAN_3028

3. 5,6,7,8-tetrahydrofolate:NAD+ oxidoreductase, EC 1.5.1.3
   2 H(+) + 2 NADH(2-) + folate <=> (6S)-5,6,7,8-tetrahydrofolate + 2 NAD(+)  (intracellular)
   Genes: ERDMAN_3028

4. 5,6,7,8-tetrahydrofolate:NADP+ oxidoreductase, EC 1.5.1.3
   H(+) + dihydrofolate(2-) + NADPH <=> NADP(+) + (6S)-5,6,7,8-tetrahydrofolate  (intracellular)
   Genes: ERDMAN_3028

5. dihydrofolate:NADP+ oxidoreductase, EC 1.5.1.3
   H(+) + NADPH + folate <=> dihydrofolate(2-) + NADP(+)  (intracellular)
   Genes: ERDMAN_3028

6. 7,8-dihydropteroate:L-glutamate ligase (ADP-forming), EC 6.3.2.12, 6.3.2.17
   H(+) + dihydrofolate(2-) + ADP + phosphate <=> ATP + L-glutamate + 7,8-dihydropteroate  (intracellular)
   Genes: ERDMAN_2693

7. 2-amino-4-hydroxy-6-hydroxymethyl-7,8-dihydropteridine-diphosphate:4-aminobenzoate 2-amino-4-hydroxydihydropteridine-6-methenyltransferase, EC 2.5.1.15
   2-Amino-4-hydroxy-6-hydroxymethyl-7,8-dihydropteridine diphosphate + 4-aminobenzoate <=> diphosphate(3-) + 7,8-dihydropteroate  (intracellular)
   Genes: ERDMAN_1352 or ERDMAN_3955

8. 2-amino-4-hydroxy-6-hydroxymethyl-7,8-dihydropteridine:4-aminobenzoate 2-amino-4-hydroxydihydropteridine-6-methenyltransferase, EC 2.5.1.15
   H2O + 7,8-dihydropteroate <=> 4-aminobenzoate + 2-amino-6-(hydroxymethyl)-7,8-dihydropteridin-4-ol  (intracellular)
   Genes: ERDMAN_1352 or ERDMAN_3955

9. ATP:2-amino-4-hydroxy-6-hydroxymethyl-7,8-dihydropteridine 6'-pyrophosphotransferase, EC 2.7.6.3
   H(+) + 2-Amino-4-hydroxy-6-hydroxymethyl-7,8-dihydropteridine diphosphate + AMP <=> ATP + 2-amino-6-(hydroxymethyl)-7,8-dihydropteridin-4-ol  (intracellular)
   Genes: ERDMAN_3953

10. 2-amino-4-hydroxy-6-(D-erythro-1,2,3-trihydroxypropyl)-7,8-dihydropteridine glycolaldehyde-lyase, EC 4.1.2.25
   7,8-dihydroneopterin <=> glycolaldehyde + 2-amino-6-(hydroxymethyl)-7,8-dihydropteridin-4-ol  (intracellular)
   Genes: ERDMAN_3954

11. 4-amino-4-deoxychorismate pyruvate-lyase, EC 4.1.3.38
   H(+) + pyruvate + 4-aminobenzoate <=> 4-amino-4-deoxychorismate(1-)  (intracellular)
   Genes: ERDMAN_0896

12. chorismate:L-glutamine aminotransferase, EC 2.6.1.85
   chorismate(2-) + L-glutamine zwitterion <=> 4-amino-4-deoxychorismate(1-) + L-glutamate  (intracellular)
   Genes: ERDMAN_1118

13. Tetrahydrofolyl-[Glu](n):L-glutamate gamma-ligase (ADP-forming), EC 6.3.2.17
   Tetrahydrofolyl-[Glu](n) + ATP + L-glutamate <=> Tetrahydrofolyl-[Glu](n) + ADP + phosphate  (intracellular)
   Genes: ERDMAN_2693

14. Tetrahydrofolate:L-glutamate gamma-ligase (ADP-forming), EC 6.3.2.17
   ATP + (6S)-5,6,7,8-tetrahydrofolate + L-glutamate <=> a tetrahydrofolate-glutamate + ADP + phosphate  (intracellular)
   Genes: ERDMAN_2693

15. GTP 8,9-lyase (cyclic pyranopterin monophosphate-forming), EC 4.1.99.18
   H2O + GTP <=> diphosphate(3-) + cyclic pyranopterin monophosphate hydrate  (intracellular)
   Genes: ERDMAN_0956 or ERDMAN_0961 or ERDMAN_3405 or ERDMAN_3407

16. R09395
   cyclic pyranopterin monophosphate hydrate + 2 a sulfur acceptor <=> Molybdopterin  (intracellular)
   Genes: ERDMAN_0958 or ERDMAN_3414

17. 5,6,7,8-tetrahydrofolate:NADP+ oxidoreductase, EC 1.5.1.3
   2 H(+) + 2 NADPH + folate <=> 2 NADP(+) + (6S)-5,6,7,8-tetrahydrofolate  (intracellular)
   Genes: ERDMAN_3028

18. 2-Amino-4-hydroxy-6-(erythro-1,2,3-trihydroxypropyl) dihydropteridine triphosphate hydrolase, EC 3.5.4.16
   H(+) + H2O + 7,8-dihydroneopterin 3'-triphosphate(4-) <=> 2,5-Diamino-6-(5'-triphosphoryl-3',4'-trihydroxy-2'-oxopentyl)- amino-4-oxopyrimidine  (intracellular)
   Genes: ERDMAN_3956

19. 2,5-Diaminopyrimidine nucleoside triphosphate mutase, EC 3.5.4.16
   H(+) + triaminopyrimidine triphosphate <=> 2,5-Diamino-6-(5'-triphosphoryl-3',4'-trihydroxy-2'-oxopentyl)- amino-4-oxopyrimidine  (intracellular)
   Genes: ERDMAN_3956

20. GTP 8,9-hydrolase, EC 3.5.4.16
   H(+) + H2O + GTP <=> Formamidopyrimidine nucleoside triphosphate  (intracellular)
   Genes: ERDMAN_3956

21. formamidopyrimidine nucleoside triphosphate amidohydrolase, EC 3.5.4.16
   H2O + Formamidopyrimidine nucleoside triphosphate <=> 2 H(+) + formate + triaminopyrimidine triphosphate  (intracellular)
   Genes: ERDMAN_3956

Genes: ERDMAN_3028, ERDMAN_1118, ERDMAN_0896, ERDMAN_2693, ERDMAN_1352, ERDMAN_3955, ERDMAN_3953, ERDMAN_3954, ERDMAN_3956, ERDMAN_0956, ERDMAN_0961, ERDMAN_3405, ERDMAN_3407, ERDMAN_0958, ERDMAN_3414

Subsystem: Folate biosynthesis